Selenoamino acid metabolism in Clostridium perfringens D str JGS1721
Subsystem of AGORA2 Clostridium perfringens D str JGS1721, a genome-scale metabolic model of Clostridium perfringens D str JGS1721, version 2.01. It holds 3 reactions and 4 genes.

1. Se-Adenosylselenohomocysteine Hydrolase, EC 3.3.1.1
   H2O + Se-Adenosylselenohomocysteine → Adenosine + Selenohomocysteine  (cytosol)
   Genes: WP_003475888.1

2. Selanocystathionine Beta-Synthase, EC 4.2.1.22
   Selenohomocysteine + L-serine → H2O + Selenocystathionine  (cytosol)
   Genes: CJD_RS04595

3. Selenophosphate Synthase, EC 2.7.9.3
   ATP + H2O + Selenide → AMP + phosphate + Selenophosphate  (cytosol)
   Genes: CJD_RS00470 or WP_003475570.1